One subsystem of GCA_900106755.1 (dienerlab/2026_strain_course), a genome-scale metabolic model of an organism or community that the file does not name: 17 reactions and 9 genes.

- 2-Phospho-D-glycerate <=> H2O + Phosphoenolpyruvate in the cytosol. 2-phospho-D-glycerate hydro-lyase (phosphoenolpyruvate-forming) (EC 4.2.1.11), encoded by FNNN01000027_1_58. KEGG R00658; MetaNetX MNXR97932.
- H+ + ADP + Phosphoenolpyruvate => Pyruvate + ATP in the cytosol. ATP:pyruvate 2-O-phosphotransferase (EC 2.7.1.40), encoded by FNNN01000022_1_46. KEGG R00200; MetaNetX MNXR103371.
- 2-Dehydro-3-deoxy-D-galactonate 6-phosphate <=> Pyruvate + Glyceraldehyde3-phosphate in the cytosol. 2-dehydro-3-deoxy-D-galactonate-6-phosphate D-glyceraldehyde-3-phosphate-lyase (pyruvate-forming) (EC 4.1.2.55, 4.1.2.14), no gene assigned. KEGG R01064; MetaNetX MNXR97220.
- 2-Keto-3-deoxy-6-phosphogluconate <=> Pyruvate + Glyceraldehyde3-phosphate in the cytosol. 2-dehydro-3-deoxy-D-gluconate-6-phosphate D-glyceraldehyde-3-phosphate-lyase (EC 4.1.2.55, 4.1.2.14), no gene assigned. KEGG R05605; MetaNetX MNXR97897.
- (2R)-2-hydroxy-4-oxopentanedioate <=> Pyruvate + Glyoxalate in the cytosol. D-4-Hydroxy-2-oxoglutarate glyoxylate-lyase (EC 4.1.1.112), encoded by FNNN01000004_1_33 or FNNN01000004_1_40.
- H2O + NADP + Glyceraldehyde3-phosphate => 2 H+ + NADPH + 3-Phosphoglycerate in the cytosol. D-glyceraldehyde 3-phosphate:NADP+ oxidoreductase (EC 1.2.1.9), no gene assigned. KEGG R01058; MetaNetX MNXR106811.
- 2-Phospho-D-glycerate <=> 3-Phosphoglycerate in the cytosol. 2-Phospho-D-glycerate 2,3-phosphomutase (EC 5.4.2.12), encoded by FNNN01000004_1_3 or FNNN01000007_1_40 or FNNN01000016_1_74 or FNNN01000024_1_63. KEGG R01518; MetaNetX MNXR102547.
- H+ + Phosphoenolpyruvate + GDP => Pyruvate + GTP in the cytosol. GTP:pyruvate 2-O-phosphotransferase (EC 2.7.1.40), encoded by FNNN01000022_1_46. KEGG R00430; MetaNetX MNXR100460.
- H+ + Phosphoenolpyruvate + CDP => Pyruvate + CTP in the cytosol. CTP:pyruvate 2-O-phosphotransferase (EC 2.7.1.40), encoded by FNNN01000022_1_46. KEGG R00572; MetaNetX MNXR103373.
- H+ + UDP + Phosphoenolpyruvate => Pyruvate + UTP in the cytosol. UTP:pyruvate 2-O-phosphotransferase (EC 2.7.1.40), encoded by FNNN01000022_1_46. KEGG R00659; MetaNetX MNXR103372.
- H+ + Phosphoenolpyruvate + IDP => Pyruvate + ITP in the cytosol. ITP:pyruvate 2-O-phosphotransferase (EC 2.7.1.40), encoded by FNNN01000022_1_46. KEGG R00724; MetaNetX MNXR103374.
- H+ + Phosphoenolpyruvate + dADP => Pyruvate + dATP in the cytosol. dATP:pyruvate 2-O-phosphotransferase (EC 2.7.1.40), encoded by FNNN01000022_1_46. KEGG R01138; MetaNetX MNXR97145.
- H+ + Phosphoenolpyruvate + dGDP => Pyruvate + dGTP in the cytosol. dGTP:pyruvate 2-O-phosphotransferase (EC 2.7.1.40), encoded by FNNN01000022_1_46. KEGG R01858; MetaNetX MNXR95613.
- H+ + Phosphoenolpyruvate + NDP => Pyruvate + NTP in the cytosol. NTP:pyruvate O2-phosphotransferase (EC 2.7.1.40), encoded by FNNN01000022_1_46. KEGG R02320; MetaNetX MNXR107441.
- ATP + 2-keto-3-deoxygluconate => H+ + ADP + 2-Keto-3-deoxy-6-phosphogluconate in the cytosol. ATP:2-dehydro-3-deoxy-D-gluconate 6-phosphotransferase (EC 2.7.1.178, 2.7.1.45), encoded by FNNN01000005_1_63. MetaNetX MNXR97216.
- 3-Phospho-D-erythronate <=> H2O + Phosphoenol-4-deoxy-3-tetrulosonate in the cytosol. 3-Phospho-D-erythronate hydro-lyase (EC 4.2.1.11), encoded by FNNN01000027_1_58. KEGG R04206; MetaNetX MNXR108733.
- ATP + 2-keto-3-deoxygluconate => H+ + ADP + 2-Dehydro-3-deoxy-D-galactonate 6-phosphate in the cytosol. ATP:2-dehydro-3-deoxy-D-gluconate 6-phosphotransferase (EC 2.7.1.178, 2.7.1.45), encoded by FNNN01000005_1_63.

Subsystem: Entner-Doudoroff pathway III (semi-phosphorylative)